AGORA 1.03 Coprococcus eutactus ATCC 27759: Bile acid metabolism
Organism: Coprococcus eutactus ATCC 27759
5 reactions and 2 genes.

- glycochenodeoxycholate + H2O => chenodeoxycholate + Glycine + H+ in the extracellular space. Glycochenodeoxycholate hydrolysis by bile salt hydrolase (EC 3.5.1.24), encoded by 411474.6.peg.617.
- glycocholate + H2O => Cholate + Glycine + H+ in the extracellular space. Glycocholate hydrolysis by bile salt hydrolase (EC 3.5.1.24), encoded by 411474.6.peg.617.
- Cholate [extracellular space] + NAD+ [cytosol] <=> 12-Dehydrocholate [extracellular space] + H+ [cytosol] + NADH [cytosol]. 12-alpha hydroxysteroid dehydrogenase, NAD+ dependent, cholate specific, encoded by 411474.6.peg.1402.
- H2O + taurochenodeoxycholate => chenodeoxycholate + H+ + Taurine in the extracellular space. Taurochenodeoxycholate hydrolysis by bile salt hydrolase (EC 3.5.1.24, EC 3.5.1.74), encoded by 411474.6.peg.617.
- H2O + taurocholate => Cholate + H+ + Taurine in the extracellular space. Taurocholate hydrolysis by bile salt hydrolase (EC 3.5.1.24), encoded by 411474.6.peg.617.